AGORA2 Bifidobacterium longum subsp longum F8: Aminosugar metabolism
Organism: Bifidobacterium longum subsp longum F8
17 reactions and 17 genes.

reaction | equation | compartment | EC | gene rule | PMID
AGDC: N-Acetylglucosamine-6-Phosphate Deacetylase | N-acetyl-D-glucosamine 6-phosphate(2-) + H2O => Acetate + D-Glucosamine 6-phosphate | cytosol | 3.5.1.25 | WP_044580595.1 or BIL_RS03475 | -
G6PDA: Glucosamine-6-Phosphate Deaminase | D-Glucosamine 6-phosphate + H2O => D-Fructose 6-phosphate + Ammonium | cytosol | 3.5.99.6 | WP_015512129.1 or BIL_RS03470 | -
GF6PTA: Glutamine-Fructose-6-Phosphate Transaminase | D-Fructose 6-phosphate + L-glutamine => D-Glucosamine 6-phosphate + L-glutamate | cytosol | 2.6.1.16 | 722911.3.757.peg | -
AHEXASE3: Hexosaminidase | N,N-diacetylchitobiose + H2O <=> 2 N-acetyl-D-glucosamine | cytosol | 3.2.1.52 | BIL_RS06205 | -
ACGAM2E: N-Acetylglucosamine 2-Epimerase | N-acetyl-D-glucosamine <=> N-acetyl-D-mannosamine | cytosol | 5.1.3.8 | BIL_RS03440 | -
ACNAMS: N-acetylneuraminate synthase | N-acetyl-D-mannosamine + H2O + Phosphoenolpyruvate => N-acetylneuraminate + phosphate | cytosol | 2.5.1.56, 4.1.3.19 | WP_015511981.1 | -
AMANK: N-Acetyl-D-Mannosamine Kinase | N-acetyl-D-mannosamine + ATP => N-acetyl-D-mannosamine 6-phosphate(2-) + ADP + H+ | cytosol | 2.7.1.60 | BIL_RS01460 | -
ACNAM9PL: N-Acetylneuraminate 9-Phosphate Pyruvate-Lyase (Pyruvate-Phosphorylating) | N-acetyl-D-mannosamine 6-phosphate(2-) + H2O + Phosphoenolpyruvate => N-Acetylneuraminate 9-phosphate + phosphate | cytosol | 2.5.1.57 | WP_015511981.1 | -
G4E: UDPglucosamine 4-epimerase | UDP-glucosamine <=> UDP-galactosamine | cytosol | - | BIL_RS01570 or WP_007052336.1 or BIL_RS01820 | -
HEX11: hexokinase (D-galactosamine:ATP) | ATP + D-Galactosamine => ADP + D-galactosamine-6-phosphate | cytosol | - | - | -
GALAM6PDA: Galactosamine-6-phosphate deaminase | D-galactosamine-6-phosphate + H2O => Ammonium + D-Tagatose 6-phosphate | cytosol | - | - | -
UAGDP: UDP-N-Acetylglucosamine Diphosphorylase | N-Acetyl-D-glucosamine 1-phosphate + H+ + UTP => Diphosphate + UDP-N-acetyl-alpha-D-glucosamine(2-) | cytosol | 2.7.7.23 | 722911.3.541_5_4.peg | -
UAG2E: UDP-N-acetylglucosamine 2-epimerase | UDP-N-acetyl-alpha-D-glucosamine(2-) <=> UDP-N-acetyl-D-mannosamine | cytosol | 5.1.3.14 | - | -
UACMAMAT: beta-1,4-N-acetylmannosaminyltransferase | UDP-N-acetyl-D-mannosamine + Undecaprenyl diphospho N-acetyl-glucosamine <=> N-Acetyl-beta-D-mannosaminyl-1,4-N-acetyl-D- glucosaminyldiphosphoundecaprenol + H+ + UDP | cytosol | 2.4.1.187 | - | -
UAG4E: UDP-N-Acetylglucosamine 4-Epimerase | UDP-N-acetyl-alpha-D-glucosamine(2-) <=> UDP-N-acetyl-D-galactosamine(2-) | cytosol | 5.1.3.7 | BIL_RS01570 or BIL_RS01820 or WP_007052336.1 | -
UAGCVT_r: UDP-N-acetylglucosamine 1-carboxyvinyltransferase (EC 2.5.1.7) | Phosphoenolpyruvate + UDP-N-acetyl-alpha-D-glucosamine(2-) <=> phosphate + UDP-N-acetyl-3-O-(1-carboxyvinyl)-D-glucosamine | cytosol | 2.5.1.7 | WP_007056295.1 or BIL_RS02655 | -
UDPGALM: UDPgalactopyranose mutase | UDP-D-galactose(2-) => UDP-D-galacto-1,4-furanose | cytosol | 5.4.99.9 | WP_044580523.1 or BIL_RS02770 | -

Genes: BIL_RS03440, WP_015511981.1, WP_044580595.1, BIL_RS03475, BIL_RS06205, BIL_RS01460, BIL_RS01570, WP_007052336.1, BIL_RS01820, WP_015512129.1, BIL_RS03470, 722911.3.757.peg, WP_007056295.1, BIL_RS02655, 722911.3.541_5_4.peg, WP_044580523.1, BIL_RS02770